One subsystem of Rhizobium_leguminosarum_bv._viciae_3841_SEED_model (yw595/SEED), a genome-scale metabolic model of Rhizobium johnstonii 3841: 7 reactions and 18 genes.

1. L-Aspartate-4-semialdehyde hydro-lyase (adding pyruvate and, EC 4.2.1.52
   Pyruvate + L-Aspartate4-semialdehyde → 2 H2O + H+ + Dihydrodipicolinate  (cytosol)
   Genes: (peg.1568) or (peg.1895) or (peg.3717) or (peg.4563) or (peg.4621) or (peg.5125) or (peg.5713) or (peg.6034) or (peg.6227) or (peg.6474) or (peg.7069)

2. 2,3,4,5-Tetrahydrodipicolinate:NADP+ oxidoreductase, EC 1.3.1.26
   NADP + tetrahydrodipicolinate ⇌ NADPH + H+ + Dihydrodipicolinate  (cytosol)
   Genes: (peg.197) or (peg.3108)

3. Acetyl-CoA:L-2,3,4,5-tetrahydrodipicolinate N2-acetyltransferase, EC 2.3.1.89
   H2O + Acetyl-CoA + tetrahydrodipicolinate ⇌ CoA + L-2-Acetamido-6-oxopimelate  (cytosol)
   Genes: peg.6239

4. N-Succinyl-LL-2,6-diaminoheptanedioate amidohydrolase, EC 3.5.1.18
   H2O + N-Succinyl-L-2,6-diaminopimelate ⇌ Succinate + LL-2,6-Diaminopimelate  (cytosol)
   Genes: peg.464

5. LL-2,6-Diaminoheptanedioate 2-epimerase, EC 5.1.1.7
   LL-2,6-Diaminopimelate ⇌ meso-2,6-Diaminopimelate  (cytosol)
   Genes: peg.4679

6. meso-2,6-Diaminoheptanedioate carboxy-lyase, EC 4.1.1.20
   H+ + meso-2,6-Diaminopimelate → CO2 + L-Lysine  (cytosol)
   Genes: peg.4461

7. Succinyl-CoA:2,3,4,5-tetrahydropyridine-2,6-dicarboxylate, EC 2.3.1.117
   H2O + Succinyl-CoA + tetrahydrodipicolinate ⇌ CoA + N-Succinyl-L-2-amino-6-oxopimelate  (cytosol)
   Genes: peg.465

Genes: peg.4461, peg.4679, peg.1568, peg.1895, peg.3717, peg.4563, peg.4621, peg.5125, peg.5713, peg.6034, peg.6227, peg.6474, peg.7069, peg.6239, peg.464, peg.465, peg.197, peg.3108

Subsystem: Lysine Biosynthesis DAP Pathway